One subsystem of filtered-Reactions.tbl (DriesClose/Validation-PaRMMoSaHN), a genome-scale metabolic model of an organism or community that the file does not name: 4 reactions and 1 gene.

1. rxn03391, EC 2.1.1.201
   S-Adenosyl-L-methionine + 2-Hexaprenyl-6-methoxy-1,4-benzoquinone → H+ + S-Adenosyl-homocysteine + 2-Hexaprenyl-3-methyl-6-methoxy-1,4-benzoquinone  (cytosol)
   Genes: EABAIN_09005

2. rxn03397_c0, EC 2.1.1.201
   S-Adenosyl-L-methionine + 2-Octaprenyl-6-methoxy-1,4-benzoquinone → H+ + S-Adenosyl-homocysteine + 2-Octaprenyl-3-methyl-6-methoxy-1,4-benzoquinone  (cytosol)
   Genes: EABAIN_09005

3. 2-Octaprenyl-6-methoxy-benzoquinol methylase, EC 2.1.1.201
   S-Adenosyl-L-methionine + 2-Octaprenyl-6-methoxy-1,4-benzoquinol → H+ + S-Adenosyl-homocysteine + 2-Octaprenyl3-methyl-6-methoxy- 1,4-benzoquinol  (cytosol)
   Genes: EABAIN_09005

4. R08774, EC 2.1.1.201
   S-Adenosyl-L-methionine + 2-Polyprenyl-6-methoxy-1,4-benzoquinone → H+ + S-Adenosyl-homocysteine + 2-Polyprenyl-3-methyl-6-methoxy-1,4-benzoquinone  (cytosol)
   Genes: EABAIN_09005

Subsystem: ubiquinol-10 biosynthesis (eukaryotic)